# Cardiolipin Biosynthesis CL(14:1(11Z)/14:1(9Z)/16:1(9Z)/20:1(13Z)) (SMP0008754, PW009612)

Organism: Saccharomyces cerevisiae
Category: Metabolite Pathway / Metabolic

## Summary
The biosynthesis of cardiolipin (CL) begins in the endoplasmic reticulum. Glycerone phosphate interacts with an NADPH resulting in the release of NADP and glycerol 3-phosphate. Glycerol 3-phosphate reacts with glycerol-3-phosphate O-acyltransferase resulting in the release of 1-acyl-sn-glycerol 3-phosphate (lysophosphatidic acid or LysoPA). The resulting compound reacts with an acyl-CoA via lysophosphatidate acyltransferase, resulting in the release of a phosphatidic acid (PA or 1,2-diacyl-sn-glycerol 3-phosphate). Phosphatidic acid is transported to the mitochondrial outer membrane. Once in, it gets transported into the mitochondrial inner membrane. The phosphatidic acid reacts with cytidine triphosphate through a phosphatidate cytidyltransferase resulting in the release of a CDP-diacylglycerol (CDP-DG). The resulting compound reacts with a glycerol 3-phosphate through a CDP-diacylglycerol-glycerol-3-phosphate 3-phosphatidyltransferase resulting in the release of cytidine monophosphate and phosphatidylglycerophosphate (PGP). PGP reacts with phosphatidylglycerophosphatase GEP4 resulting in the release of phosphatidylglycerol (PG). PG reacts with a CDP-DG through a cardiolipin synthase resulting in the release of CL and cytidine monophosphate. Cardiolipin remodelling begins with the removal of an acyl chain to form 1-monolysocardiolipin (1-MLCL) via the lipase Cld1p. This is followed by the enzyme Taz1p transferring an acyl chain from a phospholipid (e.g. phosphatidylcholine) to reform cardiolipin.

## Reactions
1. Hydrogen Ion + Glycerone phosphate + NADPH => NADP + Glycerol 3-phosphate
2. (2E)-Hexadecenoyl-CoA + Glycerol 3-phosphate => Coenzyme A + 1-palmitoylglycerol 3-phosphate; enzyme: Glycerol-3-phosphate O-acyltransferase (GPT2, SCT1)
3. Palmityl-CoA + 1-palmitoylglycerol 3-phosphate => Coenzyme A + PA(14:1(11Z)/14:1(9Z)); enzyme: oleoyl-CoA: lysophosphatidate acyltransferase (LOA1, ALE1, TGL4, SLC1, TGL5)
4. Transport: PA(14:1(11Z)/14:1(9Z)) [Mitochondrial Outer Membrane] => PA(14:1(11Z)/14:1(9Z)) [Inner Membrane]; transporter: Ups1/Mdm35p heterodimer (UPS1, MDM35)
5. Transport: PA(14:1(11Z)/14:1(9Z)) [Endoplasmic Reticulum] => PA(14:1(11Z)/14:1(9Z)) [Mitochondrial Outer Membrane]; transporter: ERMES COMPLEX (MMM1, MDM12, MDM10, MDM34)
6. PA(14:1(11Z)/14:1(9Z)) + Cytidine triphosphate + Hydrogen Ion => CDP-DG(14:1(11Z)/14:1(9Z)) + Pyrophosphate; enzyme: Phosphatidate cytidylyltransferase (CDS1, TAM41); EC 2.7.7.41
7. CDP-DG(14:1(11Z)/14:1(9Z)) + Glycerol 3-phosphate => Cytidine monophosphate + PGP(16:0/16:0) + Hydrogen Ion; enzyme: CDP-diacylglycerol--glycerol-3-phosphate 3-phosphatidyltransferase (PGS1); EC 2.7.8.5
8. Water + PGP(16:0/16:0) => PG(16:0/16:0) + Phosphate; enzyme: Phosphatidylglycerophosphatase GEP4, mitochondrial (GEP4); EC 3.1.3.27
9. PG(16:0/16:0) + CDP-DG(16:1(9Z)/20:1(13Z)) => Cytidine monophosphate + Hydrogen Ion + CL(14:1(11Z)/14:1(9Z)/16:1(9Z)/20:1(13Z)); enzyme: Cardiolipin synthase (CMP-forming) (CRD1); EC 2.7.8.41
10. CL(14:1(11Z)/14:1(9Z)/16:1(9Z)/20:1(13Z)) => CL(14:1(11Z)/14:1(9Z)/16:1(9Z)/20:1(13Z)) (the change is not specified)
11. CL(14:1(11Z)/14:1(9Z)/16:1(9Z)/20:1(13Z)) => 1-MLCL(0:0/16:0/16:0/16:0); enzyme: lipase Cldp1 (CENPK1137D_3078)
12. 1-MLCL(0:0/16:0/16:0/16:0) => 2-MLCL(16:0/16:0/16:0/0:0)
13. 2-MLCL(16:0/16:0/16:0/0:0) => 2-MLCL(16:0/16:0/16:0/0:0) (the change is not specified)
14. 2-MLCL(16:0/16:0/16:0/0:0) => CL(14:1(11Z)/14:1(9Z)/16:1(9Z)/20:1(13Z)); enzyme: transacylase Taz1p (CENPK1137D_1833)

## Proteins
Glycerol-3-phosphate O-acyltransferase 2 (GPT2, P36148); Glycerol-3-phosphate O-acyltransferase 1 (SCT1, P32784); acyl-CoA:lyso-phospholipid acyltransferase (ALE1, Q08548); Probable 1-acyl-sn-glycerol-3-phosphate acyltransferase (SLC1, P33333); Lipase 4 (TGL4, P36165); Lysophosphatidic acid:oleoyl-CoA acyltransferase 1 (LOA1, Q06508); Lipase 5 (TGL5, Q12043); CDP-diacylglycerol--glycerol-3-phosphate 3-phosphatidyltransferase (PGS1, P25578); Phosphatidate cytidylyltransferase, mitochondrial (TAM41, P53230); Phosphatidylglycerophosphatase GEP4, mitochondrial (GEP4, P38812); Protein UPS1, mitochondrial (UPS1, Q05776); Mitochondrial distribution and morphology protein 34 (MDM34, P53083); Phosphatidate cytidylyltransferase (CDS1, P38221); Mitochondrial distribution and morphology protein 35 (MDM35, O60200); Maintenance of mitochondrial morphology protein 1 (MMM1, P41800); Mitochondrial distribution and morphology protein 10 (MDM10, P18409); Mitochondrial distribution and morphology protein 12 (MDM12, Q92328); Cardiolipin synthase (CMP-forming) (CRD1, Q07560); lipase Cldp1 (CENPK1137D_3078, N1P9W4); transacylase Taz1p (CENPK1137D_1833, N1NWI7)

## Metabolites
(2E)-Hexadecenoyl-CoA; 1-MLCL(0:0/16:0/16:0/16:0); 1-palmitoylglycerol 3-phosphate; 2-MLCL(16:0/16:0/16:0/0:0); CDP-DG(14:1(11Z)/14:1(9Z)); CDP-DG(16:1(9Z)/20:1(13Z)); CL(14:1(11Z)/14:1(9Z)/16:1(9Z)/20:1(13Z)); Coenzyme A; Cytidine monophosphate; Cytidine triphosphate; Glycerol 3-phosphate; Glycerone phosphate; Hydrogen Ion; NADP; NADPH; PA(14:1(11Z)/14:1(9Z)); PG(16:0/16:0); PGP(16:0/16:0); Palmityl-CoA; Phosphate; Pyrophosphate; Water

## References
PMID 8196651, PMID 7961476, PMID 15210723, PMID 7476212, PMID 8789261, PMID 9169874, PMID 11544256, PMID 8196765, PMID 24374639, PMID 7608137, PMID 1332308, PMID 8972579, PMID 8203164